EMBL GEMs Streptococcus sobrinus DSM 20742 ATCC 33478: Nucleotide Salvage Pathway
Organism: Streptococcus sobrinus DSM 20742 ATCC 33478
74 reactions and 37 genes.
The model file names no subsystems; reactions are grouped by the subsystem or pathway that their identifiers have in BiGG, VMH, KEGG or MetaCyc, so a group may be only a fragment of its pathway.

reaction | equation | compartment | EC | gene rule | PMID
ADK1: Adenylate kinase | AMP + ATP <-> 2 ADP | cytosol | 2.7.4.3 | DK181_RS00700 [WP_002959360_1] | -
ATPHs: ATP amine hydrolysis (spontaneous) | ATP + H+ + H2O -> ITP + Ammonium | cytosol | 3.5.4.18 | none (spontaneous) | -
NTP10: Nucleoside-triphosphatase (ITP) | H2O + ITP -> H+ + IDP + Phosphate | cytosol | 3.6.1.5 | rsgA [WP_002960932_1] | -
NTPP9: Nucleoside triphosphate pyrophosphorylase (itp) | H2O + ITP -> H+ + IMP + Diphosphate | cytosol | 3.6.1.8 | DK181_RS07690 [WP_002963288_1] | -
CSND: Cytosine deaminase | Cytosine + H+ + H2O -> Ammonium + Uracil | cytosol | 3.5.4.1 | tadA [WP_002963331_1] | -
DURIPP: Deoxyuridine phosphorylase | Deoxyuridine + Phosphate <-> 2-Deoxy-D-ribose 1-phosphate + Uracil | cytosol | 2.4.2.4 | DK181_RS06825 [WP_002960085_1] or DK181_RS04350 [WP_002963359_1] or deoD [WP_019779670_1] | -
PUNP2: Purine-nucleoside phosphorylase (Deoxyadenosine) | Deoxyadenosine + Phosphate <-> 2-Deoxy-D-ribose 1-phosphate + Adenine | cytosol | 2.4.2.1 | DK181_RS06825 [WP_002960085_1] or deoD [WP_019779670_1] | -
PUNP4: Purine-nucleoside phosphorylase (Deoxyguanosine) | Deoxyguanosine + Phosphate <-> 2-Deoxy-D-ribose 1-phosphate + Guanine | cytosol | 2.4.2.4 | DK181_RS06825 [WP_002960085_1] or deoD [WP_019779670_1] | -
PUNP6: Purine-nucleoside phosphorylase (Deoxyinosine) | Deoxyinosine + Phosphate <-> 2-Deoxy-D-ribose 1-phosphate + Hypoxanthine | cytosol | 2.4.2.4 | DK181_RS06825 [WP_002960085_1] or deoD [WP_019779670_1] | -
TMDPP: Thymidine phosphorylase | Phosphate + Thymidine <-> 2-Deoxy-D-ribose 1-phosphate + Thymine | cytosol | 2.4.2.4 | DK181_RS04350 [WP_002963359_1] | -
HXPRT: Hypoxanthine phosphoribosyltransferase (Hypoxanthine) | Hypoxanthine + 5-Phospho-alpha-D-ribose 1-diphosphate -> IMP + Diphosphate | cytosol | 2.4.2.8 | hpt [WP_002959958_1] | -
PUNP5: Purine-nucleoside phosphorylase (Inosine) | Inosine + Phosphate <-> Hypoxanthine + Alpha-D-Ribose 1-phosphate | cytosol | 2.4.2.15 | DK181_RS06825 [WP_002960085_1] or deoD [WP_019779670_1] | -
PUNP1: Purine-nucleoside phosphorylase (Adenosine) | Adenosine + Phosphate <-> Adenine + Alpha-D-Ribose 1-phosphate | cytosol | 2.4.2.1 | DK181_RS06825 [WP_002960085_1] or deoD [WP_019779670_1] | -
ADPT: Adenine phosphoribosyltransferase | Adenine + 5-Phospho-alpha-D-ribose 1-diphosphate -> AMP + Diphosphate | cytosol | 2.4.2.8 | purR [WP_002960937_1] or DK181_RS06450 [WP_019769346_1] | -
PUNP3: Purine-nucleoside phosphorylase (Guanosine) | Guanosine + Phosphate <-> Guanine + Alpha-D-Ribose 1-phosphate | cytosol | 2.4.2.15 | DK181_RS06825 [WP_002960085_1] or deoD [WP_019779670_1] | -
GUAPRT: Guanine phosphoribosyltransferase | Guanine + 5-Phospho-alpha-D-ribose 1-diphosphate -> GMP + Diphosphate | cytosol | 2.4.2.8 | hpt [WP_002959958_1] or purR [WP_002960937_1] or DK181_RS06450 [WP_019769346_1] | -
GK1: Guanylate kinase (GMP:ATP) | ATP + GMP <-> ADP + GDP | cytosol | 2.7.4.8 | gmk [WP_002961561_1] | -
NTD9: 5'-nucleotidase (GMP) | GMP + H2O -> Guanosine + Phosphate | cytosol | 3.1.3.5 | WP_019787136.1 | -
PUNP7: Purine-nucleoside phosphorylase (Xanthosine) | Phosphate + Xanthosine <-> Alpha-D-Ribose 1-phosphate + Xanthine | cytosol | 2.4.2.1 | DK181_RS06825 [WP_002960085_1] or deoD [WP_019779670_1] | -
PYNP2r: Pyrimidine-nucleoside phosphorylase (uracil) | Phosphate + Uridine <-> Alpha-D-Ribose 1-phosphate + Uracil | cytosol | 2.4.2.3 | DK181_RS04350 [WP_002963359_1] | -
UPPRT: Uracil phosphoribosyltransferase | 5-Phospho-alpha-D-ribose 1-diphosphate + Uracil -> Diphosphate + UMP | cytosol | 2.4.2.9 | pyrR [WP_002961021_1] or upp [WP_002963394_1] | -
NTD2: 5'-nucleotidase (UMP) | H2O + UMP -> Phosphate + Uridine | cytosol | 3.1.3.5 | DK181_RS07885 [WP_002960986_1] or WP_019769191.1 or WP_019787136.1 | -
URIK1: Uridine kinase  ATPUridine | ATP + Uridine -> ADP + H+ + UMP | cytosol | 2.7.1.48 | udk [WP_002962953_1] | -
UMPK: UMP kinase | ATP + UMP <-> ADP + UDP | cytosol | 2.7.4.4 | cmk [WP_002962760_1] or pyrH [WP_003001144_1] | -
URIK2: Uridine kinase (GTP:Uridine) | GTP + Uridine -> GDP + H+ + UMP | cytosol | 2.7.1.48 | udk [WP_002962953_1] | -
XPPT: Xanthine phosphoribosyltransferase | 5-Phospho-alpha-D-ribose 1-diphosphate + Xanthine -> Diphosphate + Xanthosine 5'-phosphate | cytosol | 2.4.2.8 | DK181_RS05120 [WP_002959164_1] or purR [WP_002960937_1] | -
NTD10: 5'-nucleotidase (XMP) | H2O + Xanthosine 5'-phosphate -> Phosphate + Xanthosine | cytosol | 3.1.3.5 | WP_019787136.1 | -
CYTK1: Cytidylate kinase (CMP) | ATP + CMP <-> ADP + CDP | cytosol | 2.7.4.25 | cmk [WP_002962760_1] | -
NDPK3: Nucleoside-diphosphate kinase (ATP:CDP) | ATP + CDP <-> ADP + CTP | cytosol | 2.7.4.6 | ndk [WP_002963049_1] | -
NTP5: Nucleoside-triphosphatase (CTP) | CTP + H2O -> CDP + H+ + Phosphate | cytosol | 3.6.1.5 | rsgA [WP_002960932_1] | -
RNDR3: Ribonucleoside-diphosphate reductase (CDP) | CDP + Reduced thioredoxin -> DCDP + H2O + Oxidized thioredoxin | cytosol | 1.17.4.1 | trxA [WP_002998870_1] or (nrdE [WP_002961319_1] and nrdF [WP_019768892_1]) | -
CYTK2: Cytidylate kinase (dCMP) | ATP + DCMP <-> ADP + DCDP | cytosol | 2.7.4.25 | cmk [WP_002962760_1] | -
NDPK7: Nucleoside-diphosphate kinase (ATP:dCDP) | ATP + DCDP <-> ADP + DCTP | cytosol | 2.7.4.6 | ndk [WP_002963049_1] | -
NTPP3: Nucleoside triphosphate pyrophosphorylase (dctp) | DCTP + H2O -> DCMP + H+ + Diphosphate | cytosol | 3.6.1.65 | DK181_RS08140 [WP_002963345_1] | -
NTD3: 5'-nucleotidase (dCMP) | DCMP + H2O -> Deoxycytidine + Phosphate | cytosol | 3.1.3.89 | WP_019787136.1 | -
DCYTD: Deoxycytidine deaminase | Deoxycytidine + H+ + H2O -> Deoxyuridine + Ammonium | cytosol | 3.5.4.5 | DK181_RS04360 [WP_002963361_1] | -
DURIK1: Deoxyuridine kinase (ATP:Deoxyuridine) | ATP + Deoxyuridine -> ADP + DUMP + H+ | cytosol | 2.7.1.21 | WP_019781409.1 | -
NTD1: 5'-nucleotidase (dUMP) | DUMP + H2O -> Deoxyuridine + Phosphate | cytosol | 3.1.3.89 | DK181_RS07885 [WP_002960986_1] or WP_019769191.1 or WP_019787136.1 | -
TMDS: Thymidylate synthase | DUMP + 5,10-Methylenetetrahydrofolate -> 7,8-Dihydrofolate + DTMP | cytosol | 2.1.1.45 | DK181_RS05710 [WP_002961891_1] | -
DTMPK: DTMP kinase | ATP + DTMP <-> ADP + DTDP | cytosol | 2.7.4.9 | tmk [WP_002960418_1] | -
NDPK4: Nucleoside-diphosphate kinase (ATP:dTDP) | ATP + DTDP <-> ADP + DTTP | cytosol | 2.7.4.6 | ndk [WP_002963049_1] | -
NTD5: 5'-nucleotidase (dTMP) | DTMP + H2O -> Phosphate + Thymidine | cytosol | 3.1.3.89 | DK181_RS07885 [WP_002960986_1] or WP_019769191.1 or WP_019787136.1 | -
TMDK1: Thymidine kinase (ATP:thymidine) | ATP + Thymidine -> ADP + DTMP + H+ | cytosol | 2.7.1.21 | WP_019781409.1 | -
URIDK2r: Uridylate kinase (dUMP) | ATP + DUMP <-> ADP + DUDP | cytosol | 2.7.4.9 | tmk [WP_002960418_1] or cmk [WP_002962760_1] or pyrH [WP_003001144_1] | -
NDPK6: Nucleoside-diphosphate kinase (ATP:dUDP) | ATP + DUDP <-> ADP + DUTP | cytosol | 2.7.4.6 | ndk [WP_002963049_1] | -
DUTPDP: DUTP diphosphatase | DUTP + H2O -> DUMP + H+ + Diphosphate | cytosol | 3.6.1.23 | DK181_RS09900 [WP_002961683_1] | -
NTPP4: Nucleoside triphosphate pyrophosphorylase (ctp) | CTP + H2O -> CMP + H+ + Diphosphate | cytosol | 3.6.1.8 | DK181_RS08140 [WP_002963345_1] | -
RNTR3: Ribonucleoside triphosphate reductase  CTP | CTP + Reduced thioredoxin -> DCTP + H2O + Oxidized thioredoxin | cytosol | 1.17.4.2 | DK181_RS04520 [WP_002962304_1] or DK181_RS09850 [WP_004205745_1] or nrdD [WP_019785244_1] | -
DADK: Deoxyadenylate kinase | ATP + DAMP <-> ADP + DADP | cytosol | 2.7.4.3 | DK181_RS00700 [WP_002959360_1] or DK181_RS04960 [WP_002962560_1] | -
NDPK8: Nucleoside-diphosphate kinase (ATP:dADP) | ATP + DADP <-> ADP + DATP | cytosol | 2.7.4.6 | ndk [WP_002963049_1] | -
DGK1: Deoxyguanylate kinase (dGMP:ATP) | ATP + DGMP <-> ADP + DGDP | cytosol | 2.7.4.8 | gmk [WP_002961561_1] | -
NDPK5: Nucleoside-diphosphate kinase (ATP:dGDP) | ATP + DGDP <-> ADP + DGTP | cytosol | 2.7.4.6 | ndk [WP_002963049_1] | -
GTPHs: GTP amine hydrolysis (spontaneous) | GTP + H+ + H2O -> Ammonium + XTP | cytosol | - | none (spontaneous) | -
NTPP11: Nucleoside triphosphate pyrophosphorylase (xtp) | H2O + XTP -> H+ + Diphosphate + Xanthosine 5'-phosphate | cytosol | 3.6.1.66 | DK181_RS07690 [WP_002963288_1] | -
NDPK1: Nucleoside-diphosphate kinase (ATP:GDP) | ATP + GDP <-> ADP + GTP | cytosol | 2.7.4.6 | ndk [WP_002963049_1] | -
NDPK2: Nucleoside-diphosphate kinase (ATP:UDP) | ATP + UDP <-> ADP + UTP | cytosol | 2.7.4.6 | ndk [WP_002963049_1] | -
RNTR4: Ribonucleoside triphosphate reductase  UTP | Reduced thioredoxin + UTP -> DUTP + H2O + Oxidized thioredoxin | cytosol | 1.17.4.2 | DK181_RS04520 [WP_002962304_1] or DK181_RS09850 [WP_004205745_1] or nrdD [WP_019785244_1] | -
NNATr: Nicotinate-nucleotide adenylyltransferase | ATP + H+ + Nicotinate D-ribonucleotide <-> Deamino-NAD+ + Diphosphate | cytosol | 2.7.7.18 | DK181_RS02435 [WP_002960817_1] | -
NTD4: 5'-nucleotidase (CMP) | CMP + H2O -> Cytidine + Phosphate | cytosol | 3.1.3.91 | WP_019787136.1 | -
CYTD: Cytidine deaminase | Cytidine + H+ + H2O -> Ammonium + Uridine | cytosol | 3.5.4.5 | DK181_RS04360 [WP_002963361_1] | -
CYTDK1: ATP:cytidine 5'-phosphotransferase | ATP + Cytidine -> ADP + CMP + H+ | cytosol | 2.7.1.48 | udk [WP_002962953_1] | -
CYTDK2: Cytidine kinase (GTP) | Cytidine + GTP -> CMP + GDP + H+ | cytosol | 2.7.1.48 | udk [WP_002962953_1] | -
NTD6: 5'-nucleotidase (dAMP) | DAMP + H2O -> Deoxyadenosine + Phosphate | cytosol | 3.1.3.89 | WP_019787136.1 | -
DADA: Deoxyadenosine deaminase | Deoxyadenosine + H+ + H2O -> Deoxyinosine + Ammonium | cytosol | 3.5.4.4 | add [WP_002962799_1] | -
NTD7: 5'-nucleotidase (AMP) | AMP + H2O -> Adenosine + Phosphate | cytosol | 3.1.3.5 | WP_019787136.1 | -
ADA: Adenosine deaminase | Adenosine + H+ + H2O -> Inosine + Ammonium | cytosol | 3.5.4.4 | add [WP_002962799_1] | -
ADNK1: Adenosine kinase | Adenosine + ATP -> ADP + AMP + H+ | cytosol | 2.7.1.74 | DK181_RS07750 [WP_002961233_1] | -
NTD8: 5'-nucleotidase (dGMP) | DGMP + H2O -> Deoxyguanosine + Phosphate | cytosol | 3.1.3.89 | WP_019787136.1 | -
NTP3: Nucleoside-triphosphatase (GTP) | GTP + H2O -> GDP + H+ + Phosphate | cytosol | 3.6.5.6 | rsgA [WP_002960932_1] | -
RNDR1: Ribonucleoside-diphosphate reductase (ADP) | ADP + Reduced thioredoxin -> DADP + H2O + Oxidized thioredoxin | cytosol | 1.17.4.1 | trxA [WP_002998870_1] | -
RNDR2: Ribonucleoside-diphosphate reductase (GDP) | GDP + Reduced thioredoxin -> DGDP + H2O + Oxidized thioredoxin | cytosol | 1.17.4.1 | trxA [WP_002998870_1] or (nrdE [WP_002961319_1] and nrdF [WP_019768892_1]) | -
RNDR4: Ribonucleoside-diphosphate reductase (UDP) | Reduced thioredoxin + UDP -> DUDP + H2O + Oxidized thioredoxin | cytosol | 1.17.4.1 | trxA [WP_002998870_1] | -
RNTR1: Ribonucleoside triphosphate reductase  ATP | ATP + Reduced thioredoxin -> DATP + H2O + Oxidized thioredoxin | cytosol | 1.17.4.2 | DK181_RS04520 [WP_002962304_1] or DK181_RS09850 [WP_004205745_1] or nrdD [WP_019785244_1] | -
RNTR2: Ribonucleoside triphosphate reductase  GTP | GTP + Reduced thioredoxin -> DGTP + H2O + Oxidized thioredoxin | cytosol | 1.17.4.2 | DK181_RS04520 [WP_002962304_1] or DK181_RS09850 [WP_004205745_1] or nrdD [WP_019785244_1] | -

Genes: add, DK181_RS00700, DK181_RS07750, purR, DK181_RS06450, tadA, DK181_RS04360, udk, cmk, DK181_RS04960, gmk, tmk, WP_019781409.1, DK181_RS06825, DK181_RS04350, deoD, DK181_RS09900, hpt, ndk, DK181_RS02435, DK181_RS07885, WP_019769191.1, WP_019787136.1, rsgA, DK181_RS07690, DK181_RS08140, trxA, nrdE, nrdF, DK181_RS04520, DK181_RS09850, nrdD, DK181_RS05710, pyrH, pyrR, upp, DK181_RS05120